# Metabolic pathways - Pedobacter gandavensis (part 1 of 7)
KEGG pathway pgj01100
Organism: Pedobacter gandavensis (Prokaryotes > Bacteria > Bacteroidota > Pedobacter)
Projected from a reference pathway through KEGG orthologs, so not all of it need apply to this organism.
Class: Pathway map

Fatty acid biosynthesis, elongation (module M00083, complete in this genome):
1) Acetyl-[acyl-carrier protein] + Malonyl-[acyl-carrier protein] <=> Acetoacetyl-[acp]. Acetyl-[acyl-carrier protein] + Malonyl-[acyl-carrier protein] <=> Acetoacetyl-[acp] + CO2 + Acyl-carrier protein (R04355, EC 2.3.1.179, 2.3.1.41). Catalysed by 3-oxoacyl-[acyl-carrier-protein] synthase I: QG516_22720; 3-oxoacyl-[acyl-carrier-protein] synthase II: fabF (QG516_14205), fabF (QG516_24185).
2) Acetoacetyl-[acp] <=> (3R)-3-Hydroxybutanoyl-[acyl-carrier protein]. (3R)-3-Hydroxybutanoyl-[acyl-carrier protein] + NADP+ <=> Acetoacetyl-[acp] + NADPH + H+ (R04533, EC 1.1.1.100). Catalysed by 3-oxoacyl-[acyl-carrier protein] reductase: QG516_04820, QG516_11865, fabG (QG516_17855), QG516_25160.
3) (3R)-3-Hydroxybutanoyl-[acyl-carrier protein] <=> But-2-enoyl-[acyl-carrier protein]. (3R)-3-Hydroxybutanoyl-[acyl-carrier protein] <=> But-2-enoyl-[acyl-carrier protein] + H2O (R04428, EC 4.2.1.59). Catalysed by 3-hydroxyacyl-[acyl-carrier-protein] dehydratase: QG516_22725; UDP-3-O-[3-hydroxymyristoyl] N-acetylglucosamine deacetylase / 3-hydroxyacyl-[acyl-carrier-protein] dehydratase: QG516_14665.
4) But-2-enoyl-[acyl-carrier protein] <=> Butyryl-[acp]. Butyryl-[acp] + NAD+ <=> But-2-enoyl-[acyl-carrier protein] + NADH + H+ (R04429, EC 1.3.1.9). Catalysed by enoyl-[acyl-carrier protein] reductase / trans-2-enoyl-CoA reductase (NAD+): QG516_22185; enoyl-[acyl-carrier protein] reductase II: QG516_12970.
5) Butyryl-[acp] + Malonyl-[acyl-carrier protein] <=> 3-Oxohexanoyl-[acp]. Butyryl-[acp] + Malonyl-[acyl-carrier protein] <=> 3-Oxohexanoyl-[acp] + CO2 + Acyl-carrier protein (R04952, EC 2.3.1.179, 2.3.1.41). Catalysed by 3-oxoacyl-[acyl-carrier-protein] synthase I: QG516_22720; 3-oxoacyl-[acyl-carrier-protein] synthase II: fabF.
6) 3-Oxohexanoyl-[acp] <=> (3R)-3-Hydroxyhexanoyl-[acyl-carrier protein]. (3R)-3-Hydroxyhexanoyl-[acyl-carrier protein] + NADP+ <=> 3-Oxohexanoyl-[acp] + NADPH + H+ (R04953, EC 1.1.1.100). Catalysed by 3-oxoacyl-[acyl-carrier protein] reductase: QG516_04820, QG516_11865, fabG, QG516_25160.
7) (3R)-3-Hydroxyhexanoyl-[acyl-carrier protein] <=> trans-Hex-2-enoyl-[acp]. (3R)-3-Hydroxyhexanoyl-[acyl-carrier protein] <=> trans-Hex-2-enoyl-[acp] + H2O (R04954, EC 4.2.1.59). Catalysed by 3-hydroxyacyl-[acyl-carrier-protein] dehydratase: QG516_22725; UDP-3-O-[3-hydroxymyristoyl] N-acetylglucosamine deacetylase / 3-hydroxyacyl-[acyl-carrier-protein] dehydratase: QG516_14665.
8) trans-Hex-2-enoyl-[acp] <=> Hexanoyl-[acp]. Hexanoyl-[acp] + NAD+ <=> trans-Hex-2-enoyl-[acp] + NADH + H+ (R04955, EC 1.3.1.9). Catalysed by enoyl-[acyl-carrier protein] reductase / trans-2-enoyl-CoA reductase (NAD+): QG516_22185; enoyl-[acyl-carrier protein] reductase II: QG516_12970.
9) Hexanoyl-[acp] + Malonyl-[acyl-carrier protein] <=> 3-Oxooctanoyl-[acp]. Hexanoyl-[acp] + Malonyl-[acyl-carrier protein] <=> 3-Oxooctanoyl-[acp] + CO2 + Acyl-carrier protein (R04957, EC 2.3.1.179, 2.3.1.41). Catalysed by 3-oxoacyl-[acyl-carrier-protein] synthase I: QG516_22720; 3-oxoacyl-[acyl-carrier-protein] synthase II: fabF.
10) 3-Oxooctanoyl-[acp] <=> (3R)-3-Hydroxyoctanoyl-[acyl-carrier protein]. (3R)-3-Hydroxyoctanoyl-[acyl-carrier protein] + NADP+ <=> 3-Oxooctanoyl-[acp] + NADPH + H+ (R04536, EC 1.1.1.100). Catalysed by 3-oxoacyl-[acyl-carrier protein] reductase: QG516_04820, QG516_11865, fabG, QG516_25160.
11) (3R)-3-Hydroxyoctanoyl-[acyl-carrier protein] <=> trans-Oct-2-enoyl-[acp]. (3R)-3-Hydroxyoctanoyl-[acyl-carrier protein] <=> trans-Oct-2-enoyl-[acp] + H2O (R04537, EC 4.2.1.59). Catalysed by 3-hydroxyacyl-[acyl-carrier-protein] dehydratase: QG516_22725; UDP-3-O-[3-hydroxymyristoyl] N-acetylglucosamine deacetylase / 3-hydroxyacyl-[acyl-carrier-protein] dehydratase: QG516_14665.
12) trans-Oct-2-enoyl-[acp] <=> Octanoyl-[acp]. Octanoyl-[acp] + NAD+ <=> trans-Oct-2-enoyl-[acp] + NADH + H+ (R04958, EC 1.3.1.9). Catalysed by enoyl-[acyl-carrier protein] reductase / trans-2-enoyl-CoA reductase (NAD+): QG516_22185; enoyl-[acyl-carrier protein] reductase II: QG516_12970.
13) Octanoyl-[acp] + Malonyl-[acyl-carrier protein] <=> 3-Oxodecanoyl-[acp]. Octanoyl-[acp] + Malonyl-[acyl-carrier protein] <=> 3-Oxodecanoyl-[acp] + CO2 + Acyl-carrier protein (R04960, EC 2.3.1.179, 2.3.1.41). Catalysed by 3-oxoacyl-[acyl-carrier-protein] synthase I: QG516_22720; 3-oxoacyl-[acyl-carrier-protein] synthase II: fabF.
14) 3-Oxodecanoyl-[acp] <=> (3R)-3-Hydroxydecanoyl-[acyl-carrier protein]. (3R)-3-Hydroxydecanoyl-[acyl-carrier protein] + NADP+ <=> 3-Oxodecanoyl-[acp] + NADPH (R04534, EC 1.1.1.100). Catalysed by 3-oxoacyl-[acyl-carrier protein] reductase: QG516_04820, QG516_11865, fabG, QG516_25160.
15) (3R)-3-Hydroxydecanoyl-[acyl-carrier protein] <=> trans-Dec-2-enoyl-[acp]. (3R)-3-Hydroxydecanoyl-[acyl-carrier protein] <=> trans-Dec-2-enoyl-[acp] + H2O (R04535, EC 4.2.1.59). Catalysed by 3-hydroxyacyl-[acyl-carrier-protein] dehydratase: QG516_22725; UDP-3-O-[3-hydroxymyristoyl] N-acetylglucosamine deacetylase / 3-hydroxyacyl-[acyl-carrier-protein] dehydratase: QG516_14665.
16) trans-Dec-2-enoyl-[acp] <=> Decanoyl-[acp]. Decanoyl-[acp] + NAD+ <=> trans-Dec-2-enoyl-[acp] + NADH + H+ (R04961, EC 1.3.1.9). Catalysed by enoyl-[acyl-carrier protein] reductase / trans-2-enoyl-CoA reductase (NAD+): QG516_22185; enoyl-[acyl-carrier protein] reductase II: QG516_12970.
17) Decanoyl-[acp] + Malonyl-[acyl-carrier protein] <=> 3-Oxododecanoyl-[acp]. Decanoyl-[acp] + Malonyl-[acyl-carrier protein] <=> 3-Oxododecanoyl-[acp] + CO2 + Acyl-carrier protein (R04963, EC 2.3.1.179, 2.3.1.41). Catalysed by 3-oxoacyl-[acyl-carrier-protein] synthase I: QG516_22720; 3-oxoacyl-[acyl-carrier-protein] synthase II: fabF.
18) 3-Oxododecanoyl-[acp] <=> (3R)-3-Hydroxydodecanoyl-[acyl-carrier protein]. (3R)-3-Hydroxydodecanoyl-[acyl-carrier protein] + NADP+ <=> 3-Oxododecanoyl-[acp] + NADPH + H+ (R04964, EC 1.1.1.100). Catalysed by 3-oxoacyl-[acyl-carrier protein] reductase: QG516_04820, QG516_11865, fabG, QG516_25160.
19) (3R)-3-Hydroxydodecanoyl-[acyl-carrier protein] <=> trans-Dodec-2-enoyl-[acp]. (3R)-3-Hydroxydodecanoyl-[acyl-carrier protein] <=> trans-Dodec-2-enoyl-[acp] + H2O (R04965, EC 4.2.1.59). Catalysed by 3-hydroxyacyl-[acyl-carrier-protein] dehydratase: QG516_22725; UDP-3-O-[3-hydroxymyristoyl] N-acetylglucosamine deacetylase / 3-hydroxyacyl-[acyl-carrier-protein] dehydratase: QG516_14665.
20) trans-Dodec-2-enoyl-[acp] <=> Dodecanoyl-[acyl-carrier protein]. Dodecanoyl-[acyl-carrier protein] + NAD+ <=> trans-Dodec-2-enoyl-[acp] + NADH + H+ (R04724, EC 1.3.1.9). Catalysed by enoyl-[acyl-carrier protein] reductase / trans-2-enoyl-CoA reductase (NAD+): QG516_22185; enoyl-[acyl-carrier protein] reductase II: QG516_12970.
21) Dodecanoyl-[acyl-carrier protein] + Malonyl-[acyl-carrier protein] <=> 3-Oxotetradecanoyl-[acp]. Dodecanoyl-[acyl-carrier protein] + Malonyl-[acyl-carrier protein] <=> 3-Oxotetradecanoyl-[acp] + CO2 + Acyl-carrier protein (R04726, EC 2.3.1.179, 2.3.1.41). Catalysed by 3-oxoacyl-[acyl-carrier-protein] synthase I: QG516_22720; 3-oxoacyl-[acyl-carrier-protein] synthase II: fabF.
22) 3-Oxotetradecanoyl-[acp] <=> (3R)-3-Hydroxytetradecanoyl-[acyl-carrier protein]. (3R)-3-Hydroxytetradecanoyl-[acyl-carrier protein] + NADP+ <=> 3-Oxotetradecanoyl-[acp] + NADPH + H+ (R04566, EC 1.1.1.100). Catalysed by 3-oxoacyl-[acyl-carrier protein] reductase: QG516_04820, QG516_11865, fabG, QG516_25160.
23) (3R)-3-Hydroxytetradecanoyl-[acyl-carrier protein] <=> trans-Tetradec-2-enoyl-[acp]. (3R)-3-Hydroxytetradecanoyl-[acyl-carrier protein] <=> trans-Tetradec-2-enoyl-[acp] + H2O (R04568, EC 4.2.1.59). Catalysed by 3-hydroxyacyl-[acyl-carrier-protein] dehydratase: QG516_22725; UDP-3-O-[3-hydroxymyristoyl] N-acetylglucosamine deacetylase / 3-hydroxyacyl-[acyl-carrier-protein] dehydratase: QG516_14665.
24) trans-Tetradec-2-enoyl-[acp] <=> Tetradecanoyl-[acp]. Tetradecanoyl-[acp] + NAD+ <=> trans-Tetradec-2-enoyl-[acp] + NADH + H+ (R04966, EC 1.3.1.9). Catalysed by enoyl-[acyl-carrier protein] reductase / trans-2-enoyl-CoA reductase (NAD+): QG516_22185; enoyl-[acyl-carrier protein] reductase II: QG516_12970.
25) Tetradecanoyl-[acp] + Malonyl-[acyl-carrier protein] <=> 3-Oxohexadecanoyl-[acp]. Tetradecanoyl-[acp] + Malonyl-[acyl-carrier protein] <=> 3-Oxohexadecanoyl-[acp] + CO2 + Acyl-carrier protein (R04968, EC 2.3.1.179, 2.3.1.41). Catalysed by 3-oxoacyl-[acyl-carrier-protein] synthase I: QG516_22720; 3-oxoacyl-[acyl-carrier-protein] synthase II: fabF.
26) 3-Oxohexadecanoyl-[acp] <=> (3R)-3-Hydroxypalmitoyl-[acyl-carrier protein]. (3R)-3-Hydroxypalmitoyl-[acyl-carrier protein] + NADP+ <=> 3-Oxohexadecanoyl-[acp] + NADPH + H+ (R04543, EC 1.1.1.100). Catalysed by 3-oxoacyl-[acyl-carrier protein] reductase: QG516_04820, QG516_11865, fabG, QG516_25160.
27) (3R)-3-Hydroxypalmitoyl-[acyl-carrier protein] <=> trans-Hexadec-2-enoyl-[acp]. (3R)-3-Hydroxypalmitoyl-[acyl-carrier protein] <=> trans-Hexadec-2-enoyl-[acp] + H2O (R04544, EC 4.2.1.59). Catalysed by 3-hydroxyacyl-[acyl-carrier-protein] dehydratase: QG516_22725; UDP-3-O-[3-hydroxymyristoyl] N-acetylglucosamine deacetylase / 3-hydroxyacyl-[acyl-carrier-protein] dehydratase: QG516_14665.
28) trans-Hexadec-2-enoyl-[acp] <=> Hexadecanoyl-[acp]. Hexadecanoyl-[acp] + NAD+ <=> trans-Hexadec-2-enoyl-[acp] + NADH + H+ (R04969, EC 1.3.1.9). Catalysed by enoyl-[acyl-carrier protein] reductase / trans-2-enoyl-CoA reductase (NAD+): QG516_22185; enoyl-[acyl-carrier protein] reductase II: QG516_12970.

Citrate cycle (TCA cycle, Krebs cycle) (module M00009, complete in this genome):
1) Acetyl-CoA + Oxaloacetate <=> Citrate. Citrate + CoA <=> Acetyl-CoA + H2O + Oxaloacetate (R00351, EC 2.3.3.1). Catalysed by citrate synthase: QG516_05170.
2) Citrate <=> Isocitrate. Citrate <=> cis-Aconitate + H2O (R01325, EC 4.2.1.3). Catalysed by aconitate hydratase A / 2-methylisocitrate dehydratase: QG516_17755. Then: Isocitrate <=> cis-Aconitate + H2O (R01900, EC 4.2.1.3). Catalysed by aconitate hydratase A / 2-methylisocitrate dehydratase: QG516_17755. Alternatively: Citrate <=> Isocitrate (R01324, EC 4.2.1.3). Catalysed by aconitate hydratase A / 2-methylisocitrate dehydratase: QG516_17755.
3) Isocitrate <=> 2-Oxoglutarate. Isocitrate + NADP+ <=> Oxalosuccinate + NADPH + H+ (R01899, EC 1.1.1.42). Catalysed by isocitrate dehydrogenase: QG516_08875. Then: Oxalosuccinate <=> 2-Oxoglutarate + CO2 (R00268, EC 1.1.1.42). Catalysed by isocitrate dehydrogenase: QG516_08875. Alternatively: Isocitrate + NADP+ <=> 2-Oxoglutarate + CO2 + NADPH + H+ (R00267, EC 1.1.1.42). Catalysed by isocitrate dehydrogenase: QG516_08875.
4) 2-Oxoglutarate + Enzyme N6-(lipoyl)lysine => [Dihydrolipoyllysine-residue succinyltransferase] S-succinyldihydrolipoyllysine. 2-Oxoglutarate + Thiamin diphosphate <=> 3-Carboxy-1-hydroxypropyl-ThPP + CO2 (R00621, EC 1.2.4.2). Catalysed by 2-oxoglutarate dehydrogenase E1 component: QG516_12335. Then: 3-Carboxy-1-hydroxypropyl-ThPP + Enzyme N6-(lipoyl)lysine <=> [Dihydrolipoyllysine-residue succinyltransferase] S-succinyldihydrolipoyllysine + Thiamin diphosphate (R03316, EC 1.2.4.2). Catalysed by 2-oxoglutarate dehydrogenase E1 component: QG516_12335. Alternatively: 2-Oxoglutarate + Enzyme N6-(lipoyl)lysine <=> [Dihydrolipoyllysine-residue succinyltransferase] S-succinyldihydrolipoyllysine + CO2 (R01700, EC 1.2.4.2). Catalysed by 2-oxoglutarate dehydrogenase E1 component: QG516_12335.
5) [Dihydrolipoyllysine-residue succinyltransferase] S-succinyldihydrolipoyllysine => Succinyl-CoA + Enzyme N6-(dihydrolipoyl)lysine. Succinyl-CoA + Enzyme N6-(dihydrolipoyl)lysine <=> CoA + [Dihydrolipoyllysine-residue succinyltransferase] S-succinyldihydrolipoyllysine (R02570, EC 2.3.1.61). Catalysed by 2-oxoglutarate dehydrogenase E2 component (dihydrolipoamide succinyltransferase): QG516_06185, odhB (QG516_12330).
6) Enzyme N6-(dihydrolipoyl)lysine <=> Enzyme N6-(lipoyl)lysine. Enzyme N6-(dihydrolipoyl)lysine + NAD+ <=> Enzyme N6-(lipoyl)lysine + NADH + H+ (R07618, EC 1.8.1.4). Catalysed by dihydrolipoyl dehydrogenase: lpdA (QG516_08610), lpdA (QG516_12275).
7) Succinyl-CoA <=> Succinate. ATP + Succinate + CoA <=> ADP + Orthophosphate + Succinyl-CoA (R00405, EC 6.2.1.5). Catalysed by succinyl-CoA synthetase alpha subunit: sucD (QG516_17815); succinyl-CoA synthetase beta subunit: sucC (QG516_08675). Alternatively: Succinyl-CoA + Acetate <=> Acetyl-CoA + Succinate (R10343, EC 2.8.3.18). Catalysed by succinyl-CoA:acetate CoA-transferase: QG516_00335.
8) Succinate <=> Fumarate. Quinone + Succinate <=> Hydroquinone + Fumarate (R02164, EC 1.3.5.1). Catalysed by succinate dehydrogenase flavoprotein subunit: QG516_09890, QG516_16085; succinate dehydrogenase iron-sulfur subunit: QG516_09885, QG516_16090; succinate dehydrogenase cytochrome b subunit: QG516_09895, QG516_16080.
9) Fumarate <=> (S)-Malate. (S)-Malate <=> Fumarate + H2O (R01082, EC 4.2.1.2). Catalysed by fumarate hydratase, class II: fumC (QG516_15790).
10) (S)-Malate <=> Oxaloacetate. (S)-Malate + NAD+ <=> Oxaloacetate + NADH + H+ (R00342, EC 1.1.1.37). Catalysed by malate dehydrogenase: mdh (QG516_18485). Alternatively: (S)-Malate + Quinone <=> Oxaloacetate + Hydroquinone (R00361, EC 1.1.5.4). Catalysed by malate dehydrogenase (quinone): QG516_24370.

Tetrahydrofolate biosynthesis, GTP => THF (module M00126, complete in this genome):
1) GTP <=> Formamidopyrimidine nucleoside triphosphate. GTP + H2O <=> Formamidopyrimidine nucleoside triphosphate (R00428, EC 3.5.4.16). Catalysed by GTP cyclohydrolase IA: folE (QG516_13955), folE (QG516_24910).
2) Formamidopyrimidine nucleoside triphosphate <=> 2,5-Diaminopyrimidine nucleoside triphosphate. Formamidopyrimidine nucleoside triphosphate + H2O <=> 2,5-Diaminopyrimidine nucleoside triphosphate + Formate (R05046, EC 3.5.4.16). Catalysed by GTP cyclohydrolase IA: folE.
3) 2,5-Diaminopyrimidine nucleoside triphosphate <=> 2,5-Diamino-6-(5'-triphosphoryl-3',4'-trihydroxy-2'-oxopentyl)-amino-4-oxopyrimidine (R05048, EC 3.5.4.16). Catalysed by GTP cyclohydrolase IA: folE.
4) 2,5-Diamino-6-(5'-triphosphoryl-3',4'-trihydroxy-2'-oxopentyl)-amino-4-oxopyrimidine <=> 7,8-Dihydroneopterin 3'-triphosphate. 7,8-Dihydroneopterin 3'-triphosphate + H2O <=> 2,5-Diamino-6-(5'-triphosphoryl-3',4'-trihydroxy-2'-oxopentyl)-amino-4-oxopyrimidine (R04639, EC 3.5.4.16). Catalysed by GTP cyclohydrolase IA: folE.
5) 7,8-Dihydroneopterin 3'-triphosphate <=> Dihydroneopterin phosphate. Reaction R04638. No gene is listed for this step.
6) Dihydroneopterin phosphate <=> 7,8-Dihydroneopterin. Reaction R04621. No gene is listed for this step.
* Alternative to steps 5-6: 7,8-Dihydroneopterin 3'-triphosphate <=> 7,8-Dihydroneopterin. 7,8-Dihydroneopterin 3'-triphosphate + 3 H2O <=> 7,8-Dihydroneopterin + 3 Orthophosphate (R04620, EC 3.1.3.1). Catalysed by alkaline phosphatase: QG516_23875.
7) 7,8-Dihydroneopterin <=> 6-(Hydroxymethyl)-7,8-dihydropterin. 7,8-Dihydroneopterin <=> Glycolaldehyde + 6-(Hydroxymethyl)-7,8-dihydropterin (R03504, EC 4.1.2.25). Catalysed by 7,8-dihydroneopterin aldolase/epimerase/oxygenase: QG516_24455.
8) 6-(Hydroxymethyl)-7,8-dihydropterin <=> 6-Hydroxymethyl-7,8-dihydropterin diphosphate. ATP + 6-(Hydroxymethyl)-7,8-dihydropterin <=> AMP + 6-Hydroxymethyl-7,8-dihydropterin diphosphate (R03503, EC 2.7.6.3). Catalysed by 2-amino-4-hydroxy-6-hydroxymethyldihydropteridine diphosphokinase: folK (QG516_08940).
9) From the product of step 7: 6-(Hydroxymethyl)-7,8-dihydropterin <=> Dihydropteroate. 6-(Hydroxymethyl)-7,8-dihydropterin + 4-Aminobenzoate <=> Dihydropteroate + H2O (R03066, EC 2.5.1.15). Catalysed by dihydropteroate synthase: folP (QG516_12035).
10) From the product of step 8: 6-Hydroxymethyl-7,8-dihydropterin diphosphate <=> Dihydropteroate. 6-Hydroxymethyl-7,8-dihydropterin diphosphate + 4-Aminobenzoate <=> Diphosphate + Dihydropteroate (R03067, EC 2.5.1.15). Catalysed by dihydropteroate synthase: folP.
11) Dihydropteroate <=> Dihydrofolate. ATP + Dihydropteroate + L-Glutamate <=> ADP + Orthophosphate + Dihydrofolate (R02237, EC 6.3.2.12, 6.3.2.17). Catalysed by dihydrofolate synthase / folylpolyglutamate synthase: QG516_19190.
12) Dihydrofolate <=> Tetrahydrofolate. Tetrahydrofolate + NAD+ <=> Dihydrofolate + NADH + H+ (R00936, EC 1.5.1.3). Catalysed by dihydrofolate reductase: QG516_20190. Alternatively: Tetrahydrofolate + NADP+ <=> Dihydrofolate + NADPH + H+ (R00939, EC 1.5.1.3). Catalysed by dihydrofolate reductase: QG516_20190.

Pentose phosphate pathway (Pentose phosphate cycle) (module M00004, complete in this genome):
1) beta-D-Glucose 6-phosphate <=> D-Glucono-1,5-lactone 6-phosphate. beta-D-Glucose 6-phosphate + NADP+ <=> D-Glucono-1,5-lactone 6-phosphate + NADPH + H+ (R02736, EC 1.1.1.363, 1.1.1.49). Catalysed by glucose-6-phosphate 1-dehydrogenase: zwf (QG516_22775). Alternatively: beta-D-Glucose 6-phosphate + NAD+ <=> D-Glucono-1,5-lactone 6-phosphate + NADH + H+ (R10907, EC 1.1.1.363). Catalysed by glucose-6-phosphate 1-dehydrogenase: zwf.
2) D-Glucono-1,5-lactone 6-phosphate <=> 6-Phospho-D-gluconate. D-Glucono-1,5-lactone 6-phosphate + H2O <=> 6-Phospho-D-gluconate (R02035, EC 3.1.1.31). Catalysed by 6-phosphogluconolactonase: pgl (QG516_22770); 6-phosphogluconolactonase: QG516_17140.
3) 6-Phospho-D-gluconate <=> D-Ribulose 5-phosphate. 6-Phospho-D-gluconate + NADP+ <=> D-Ribulose 5-phosphate + CO2 + NADPH + H+ (R01528, EC 1.1.1.44). Catalysed by 6-phosphogluconate dehydrogenase: gndA (QG516_22780). Alternatively: 6-Phospho-D-gluconate + NAD+ <=> D-Ribulose 5-phosphate + CO2 + NADH + H+ (R10221, EC 1.1.1.343). Catalysed by 6-phosphogluconate dehydrogenase: gndA.
4) D-Ribulose 5-phosphate <=> D-Xylulose 5-phosphate (R01529, EC 5.1.3.1). Catalysed by ribulose-phosphate 3-epimerase: rpe (QG516_06265).
5) From the product of step 3: D-Ribulose 5-phosphate <=> D-Ribose 5-phosphate. D-Ribose 5-phosphate <=> D-Ribulose 5-phosphate (R01056, EC 5.3.1.6). Catalysed by ribose 5-phosphate isomerase B: rpiB (QG516_12840), rpiB (QG516_23850).
6) D-Ribose 5-phosphate + D-Xylulose 5-phosphate <=> Sedoheptulose 7-phosphate + D-Glyceraldehyde 3-phosphate. Sedoheptulose 7-phosphate + D-Glyceraldehyde 3-phosphate <=> D-Ribose 5-phosphate + D-Xylulose 5-phosphate (R01641, EC 2.2.1.1). Catalysed by transketolase: QG516_18530, QG516_18535.
7) Sedoheptulose 7-phosphate + D-Glyceraldehyde 3-phosphate <=> D-Erythrose 4-phosphate + D-Fructose 6-phosphate (R08575, EC 2.2.1.2). Catalysed by transaldolase: fsa (QG516_00765).
8) D-Erythrose 4-phosphate + D-Xylulose 5-phosphate <=> D-Fructose 6-phosphate + D-Glyceraldehyde 3-phosphate. D-Fructose 6-phosphate + D-Glyceraldehyde 3-phosphate <=> D-Erythrose 4-phosphate + D-Xylulose 5-phosphate (R01067, EC 2.2.1.1). Catalysed by transketolase: QG516_18530, QG516_18535.
9) D-Fructose 6-phosphate <=> alpha-D-Glucose 6-phosphate. alpha-D-Glucose 6-phosphate <=> D-Fructose 6-phosphate (R13199, EC 5.3.1.9). Catalysed by glucose-6-phosphate isomerase: pgi (QG516_16450).
10) alpha-D-Glucose 6-phosphate <=> beta-D-Glucose 6-phosphate (R02739, EC 5.3.1.9). Catalysed by glucose-6-phosphate isomerase: pgi.

Valine/isoleucine biosynthesis, pyruvate => valine / 2-oxobutanoate => isoleucine (module M00019, complete in this genome):
1) Pyruvate <=> (S)-2-Acetolactate. (S)-2-Acetolactate + CO2 <=> 2 Pyruvate (R00226, EC 2.2.1.6). Catalysed by acetolactate synthase I/II/III large subunit: ilvB (QG516_10495); acetolactate synthase I/III small subunit: ilvN (QG516_10500).
2) (S)-2-Acetolactate <=> 3-Hydroxy-3-methyl-2-oxobutanoic acid (R05071, EC 1.1.1.86). Catalysed by ketol-acid reductoisomerase: ilvC (QG516_10510).
3) 3-Hydroxy-3-methyl-2-oxobutanoic acid => (R)-2,3-Dihydroxy-3-methylbutanoate. (R)-2,3-Dihydroxy-3-methylbutanoate + NADP+ <=> 3-Hydroxy-3-methyl-2-oxobutanoic acid + NADPH + H+ (R04440, EC 1.1.1.86). Catalysed by ketol-acid reductoisomerase: ilvC.
* Alternative to steps 2-3: (S)-2-Acetolactate => (R)-2,3-Dihydroxy-3-methylbutanoate. (R)-2,3-Dihydroxy-3-methylbutanoate + NADP+ <=> (S)-2-Acetolactate + NADPH + H+ (R04439, EC 1.1.1.86). Catalysed by ketol-acid reductoisomerase: ilvC.
4) (R)-2,3-Dihydroxy-3-methylbutanoate <=> 3-Methyl-2-oxobutanoic acid. (R)-2,3-Dihydroxy-3-methylbutanoate <=> 3-Methyl-2-oxobutanoic acid + H2O (R04441, EC 4.2.1.9). Catalysed by dihydroxy-acid dehydratase: ilvD (QG516_05980), ilvD (QG516_10490).
5) 3-Methyl-2-oxobutanoic acid <=> L-Valine. L-Valine + 2-Oxoglutarate <=> 3-Methyl-2-oxobutanoic acid + L-Glutamate (R01214, EC 2.6.1.42). Catalysed by branched-chain amino acid aminotransferase: ilvE (QG516_10485), QG516_16315, QG516_19540.
6) New starting compound: 2-Oxobutanoate <=> (S)-2-Aceto-2-hydroxybutanoate. Pyruvate + 2-Oxobutanoate <=> (S)-2-Aceto-2-hydroxybutanoate + CO2 (R08648, EC 2.2.1.6). Catalysed by acetolactate synthase I/II/III large subunit: ilvB; acetolactate synthase I/III small subunit: ilvN.
7) (S)-2-Aceto-2-hydroxybutanoate <=> (R)-3-Hydroxy-3-methyl-2-oxopentanoate (R05069, EC 1.1.1.86). Catalysed by ketol-acid reductoisomerase: ilvC.
8) (R)-3-Hydroxy-3-methyl-2-oxopentanoate => (R)-2,3-Dihydroxy-3-methylpentanoate. (R)-2,3-Dihydroxy-3-methylpentanoate + NADP+ <=> (R)-3-Hydroxy-3-methyl-2-oxopentanoate + NADPH + H+ (R05068, EC 1.1.1.86). Catalysed by ketol-acid reductoisomerase: ilvC.
9) (R)-2,3-Dihydroxy-3-methylpentanoate <=> (S)-3-Methyl-2-oxopentanoic acid. (R)-2,3-Dihydroxy-3-methylpentanoate <=> (S)-3-Methyl-2-oxopentanoic acid + H2O (R05070, EC 4.2.1.9). Catalysed by dihydroxy-acid dehydratase: ilvD.
10) (S)-3-Methyl-2-oxopentanoic acid <=> L-Isoleucine. L-Isoleucine + 2-Oxoglutarate <=> (S)-3-Methyl-2-oxopentanoic acid + L-Glutamate (R02199, EC 2.6.1.42). Catalysed by branched-chain amino acid aminotransferase: ilvE, QG516_16315, QG516_19540.

De novo purine biosynthesis, PRPP + glutamine => IMP (module M00048, complete in this genome):
1) 5-Phospho-alpha-D-ribose 1-diphosphate + L-Glutamine <=> 5-Phosphoribosylamine. 5-Phosphoribosylamine + Diphosphate + L-Glutamate <=> L-Glutamine + 5-Phospho-alpha-D-ribose 1-diphosphate + H2O (R01072, EC 2.4.2.14). Catalysed by amidophosphoribosyltransferase: QG516_18665.
2) 5-Phosphoribosylamine <=> 5'-Phosphoribosylglycinamide. ATP + 5-Phosphoribosylamine + Glycine <=> ADP + Orthophosphate + 5'-Phosphoribosylglycinamide (R04144, EC 6.3.4.13). Catalysed by phosphoribosylamine---glycine ligase: purD (QG516_16385).
3) 5'-Phosphoribosylglycinamide <=> 5'-Phosphoribosyl-N-formylglycinamide. 10-Formyltetrahydrofolate + 5'-Phosphoribosylglycinamide <=> Tetrahydrofolate + 5'-Phosphoribosyl-N-formylglycinamide (R04325, EC 2.1.2.2). Catalysed by phosphoribosylglycinamide formyltransferase 1: purN (QG516_18235).
4) 5'-Phosphoribosyl-N-formylglycinamide <=> 2-(Formamido)-N1-(5'-phosphoribosyl)acetamidine. ATP + 5'-Phosphoribosyl-N-formylglycinamide + L-Glutamine + H2O <=> ADP + Orthophosphate + 2-(Formamido)-N1-(5'-phosphoribosyl)acetamidine + L-Glutamate (R04463, EC 6.3.5.3). Catalysed by phosphoribosylformylglycinamidine synthase: purL (QG516_08335).
5) 2-(Formamido)-N1-(5'-phosphoribosyl)acetamidine <=> Aminoimidazole ribotide. ATP + 2-(Formamido)-N1-(5'-phosphoribosyl)acetamidine <=> ADP + Orthophosphate + Aminoimidazole ribotide (R04208, EC 6.3.3.1). Catalysed by phosphoribosylformylglycinamidine cyclo-ligase: QG516_08500.
6) Aminoimidazole ribotide <=> 5-Carboxyamino-1-(5-phospho-D-ribosyl)imidazole. ATP + Aminoimidazole ribotide + HCO3- <=> ADP + Orthophosphate + 5-Carboxyamino-1-(5-phospho-D-ribosyl)imidazole (R07404, EC 6.3.4.18). Catalysed by 5-(carboxyamino)imidazole ribonucleotide synthase: QG516_06010.
7) 5-Carboxyamino-1-(5-phospho-D-ribosyl)imidazole <=> 1-(5-Phospho-D-ribosyl)-5-amino-4-imidazolecarboxylate (R07405, EC 5.4.99.18). Catalysed by 5-(carboxyamino)imidazole ribonucleotide mutase: purE (QG516_06015).
8) 1-(5-Phospho-D-ribosyl)-5-amino-4-imidazolecarboxylate <=> 1-(5'-Phosphoribosyl)-5-amino-4-(N-succinocarboxamide)-imidazole. ATP + 1-(5-Phospho-D-ribosyl)-5-amino-4-imidazolecarboxylate + L-Aspartate <=> ADP + Orthophosphate + 1-(5'-Phosphoribosyl)-5-amino-4-(N-succinocarboxamide)-imidazole (R04591, EC 6.3.2.6). Catalysed by phosphoribosylaminoimidazole-succinocarboxamide synthase: QG516_06225.
9) 1-(5'-Phosphoribosyl)-5-amino-4-(N-succinocarboxamide)-imidazole <=> 1-(5'-Phosphoribosyl)-5-amino-4-imidazolecarboxamide. 1-(5'-Phosphoribosyl)-5-amino-4-(N-succinocarboxamide)-imidazole <=> Fumarate + 1-(5'-Phosphoribosyl)-5-amino-4-imidazolecarboxamide (R04559, EC 4.3.2.2). Catalysed by adenylosuccinate lyase: purB (QG516_08110).
10) 1-(5'-Phosphoribosyl)-5-amino-4-imidazolecarboxamide <=> 1-(5'-Phosphoribosyl)-5-formamido-4-imidazolecarboxamide. 10-Formyltetrahydrofolate + 1-(5'-Phosphoribosyl)-5-amino-4-imidazolecarboxamide <=> Tetrahydrofolate + 1-(5'-Phosphoribosyl)-5-formamido-4-imidazolecarboxamide (R04560, EC 2.1.2.3). Catalysed by phosphoribosylaminoimidazolecarboxamide formyltransferase / IMP cyclohydrolase: purH (QG516_18230).
11) 1-(5'-Phosphoribosyl)-5-formamido-4-imidazolecarboxamide <=> IMP. IMP + H2O <=> 1-(5'-Phosphoribosyl)-5-formamido-4-imidazolecarboxamide (R01127, EC 3.5.4.10). Catalysed by phosphoribosylaminoimidazolecarboxamide formyltransferase / IMP cyclohydrolase: purH.

Glycolysis (Embden-Meyerhof pathway), glucose => pyruvate (module M00001, complete in this genome):
1) alpha-D-Glucose <=> alpha-D-Glucose 6-phosphate. ATP + alpha-D-Glucose <=> ADP + alpha-D-Glucose 6-phosphate (R01786, EC 2.7.1.2). Catalysed by glucokinase: QG516_06575. Alternatively: Polyphosphate + alpha-D-Glucose <=> Polyphosphate + alpha-D-Glucose 6-phosphate (R02189, EC 2.7.1.63). Catalysed by polyphosphate glucokinase: QG516_22785.
2) alpha-D-Glucose 6-phosphate <=> D-Fructose 6-phosphate. Reaction R13199 (pgi), as in step 9 of module M00004.
3) D-Fructose 6-phosphate <=> D-Fructose 1,6-bisphosphate. ATP + D-Fructose 6-phosphate <=> ADP + D-Fructose 1,6-bisphosphate (R00756, EC 2.7.1.11). Catalysed by 6-phosphofructokinase 1: pfkA (QG516_10050), pfkA (QG516_14915); 6-phosphofructokinase 2: QG516_25375.
4) D-Fructose 1,6-bisphosphate <=> Glycerone phosphate + D-Glyceraldehyde 3-phosphate (R01068, EC 4.1.2.13). Catalysed by fructose-bisphosphate aldolase, class I: QG516_06820; fructose-bisphosphate aldolase, class II: fbaA (QG516_20160); fructose-bisphosphate aldolase, class I: QG516_25385.
5) Glycerone phosphate <=> D-Glyceraldehyde 3-phosphate. D-Glyceraldehyde 3-phosphate <=> Glycerone phosphate (R01015, EC 5.3.1.1). Catalysed by triosephosphate isomerase (TIM): tpiA (QG516_22385).
6) D-Glyceraldehyde 3-phosphate <=> 3-Phospho-D-glyceroyl phosphate. D-Glyceraldehyde 3-phosphate + Orthophosphate + NAD+ <=> 3-Phospho-D-glyceroyl phosphate + NADH + H+ (R01061, EC 1.2.1.12). Catalysed by glyceraldehyde 3-phosphate dehydrogenase (phosphorylating): QG516_08635, gap (QG516_10060), gap (QG516_10305).
7) 3-Phospho-D-glyceroyl phosphate <=> 3-Phospho-D-glycerate. ATP + 3-Phospho-D-glycerate <=> ADP + 3-Phospho-D-glyceroyl phosphate (R01512, EC 2.7.2.3). Catalysed by phosphoglycerate kinase: QG516_10295.
8) 3-Phospho-D-glycerate <=> 2-Phospho-D-glycerate. 2-Phospho-D-glycerate <=> 3-Phospho-D-glycerate (R01518, EC 5.4.2.11, 5.4.2.12). Catalysed by 2,3-bisphosphoglycerate-dependent phosphoglycerate mutase: QG516_25305; 2,3-bisphosphoglycerate-independent phosphoglycerate mutase: gpmI (QG516_19405).
9) 2-Phospho-D-glycerate <=> Phosphoenolpyruvate. 2-Phospho-D-glycerate <=> Phosphoenolpyruvate + H2O (R00658, EC 4.2.1.11). Catalysed by enolase 1/2/3: eno (QG516_17875).
10) Phosphoenolpyruvate <=> Pyruvate. ATP + Pyruvate <=> ADP + Phosphoenolpyruvate (R00200, EC 2.7.1.40). Catalysed by pyruvate kinase: pyk (QG516_14190).

Heme biosynthesis, plants and bacteria, glutamate => heme (module M00121, complete in this genome):
1) L-Glutamate <=> L-Glutamyl-tRNA(Glu). tRNA(Glu) + L-Glutamate + ATP <=> L-Glutamyl-tRNA(Glu) + Diphosphate + AMP (R05578, EC 6.1.1.17). Catalysed by glutamyl-tRNA synthetase: gltX (QG516_14515).
2) L-Glutamyl-tRNA(Glu) <=> (S)-4-Amino-5-oxopentanoate. L-Glutamyl-tRNA(Glu) + NADPH + H+ <=> (S)-4-Amino-5-oxopentanoate + tRNA(Glu) + NADP+ (R04109, EC 1.2.1.70). Catalysed by glutamyl-tRNA reductase: hemA (QG516_10615).
3) (S)-4-Amino-5-oxopentanoate <=> 5-Aminolevulinate. 5-Aminolevulinate <=> (S)-4-Amino-5-oxopentanoate (R02272, EC 5.4.3.8). Catalysed by glutamate-1-semialdehyde 2,1-aminomutase: QG516_02850, hemL (QG516_10600).
4) 5-Aminolevulinate <=> Porphobilinogen. 2 5-Aminolevulinate <=> Porphobilinogen + 2 H2O (R00036, EC 4.2.1.24). Catalysed by porphobilinogen synthase: hemB (QG516_10605).
5) Porphobilinogen <=> Hydroxymethylbilane. 4 Porphobilinogen + H2O <=> Hydroxymethylbilane + 4 Ammonia (R00084, EC 2.5.1.61). Catalysed by hydroxymethylbilane synthase: hemC (QG516_10610).
6) Hydroxymethylbilane <=> Uroporphyrinogen III. Hydroxymethylbilane <=> Uroporphyrinogen III + H2O (R03165, EC 4.2.1.75). Catalysed by uroporphyrinogen-III synthase: QG516_16705.
7) Uroporphyrinogen III <=> Coproporphyrinogen III. Uroporphyrinogen III <=> Coproporphyrinogen III + 4 CO2 (R03197, EC 4.1.1.37). Catalysed by uroporphyrinogen decarboxylase: hemE (QG516_10580).
8) Coproporphyrinogen III <=> Protoporphyrinogen IX. Coproporphyrinogen III + Oxygen <=> Protoporphyrinogen IX + 2 CO2 + 2 H2O (R03220, EC 1.3.3.3). Catalysed by coproporphyrinogen III oxidase: hemF (QG516_00865). Alternatively: Coproporphyrinogen III + 2 S-Adenosyl-L-methionine <=> Protoporphyrinogen IX + 2 CO2 + 2 L-Methionine + 2 5'-Deoxyadenosine (R06895, EC 1.3.98.3). Catalysed by oxygen-independent coproporphyrinogen III oxidase: hemN (QG516_23560).
9) Protoporphyrinogen IX <=> Protoporphyrin. Protoporphyrinogen IX + 3 Acceptor <=> Protoporphyrin + 3 Reduced acceptor (R12605, EC 1.3.99.-). Catalysed by protoporphyrinogen IX oxidase: hemJ (QG516_10575).
10) Protoporphyrin <=> Heme. Protoporphyrin + Fe2+ <=> Heme + 2 H+ (R00310, EC 4.98.1.1). Catalysed by protoporphyrin/coproporphyrin ferrochelatase: hemH (QG516_11775).

Histidine biosynthesis, PRPP => histidine (module M00026, complete in this genome):
1) 5-Phospho-alpha-D-ribose 1-diphosphate <=> 1-(5-Phospho-D-ribosyl)-ATP. 1-(5-Phospho-D-ribosyl)-ATP + Diphosphate <=> ATP + 5-Phospho-alpha-D-ribose 1-diphosphate (R01071, EC 2.4.2.17). Catalysed by ATP phosphoribosyltransferase: hisG (QG516_09580).
